Metabolic pathways - Fusobacterium gonidiaformans (part 4 of 4)
KEGG pathway fgo01100
Organism: Fusobacterium gonidiaformans (Prokaryotes > Bacteria > Fusobacteriota > Fusobacterium)
Projected from a reference pathway through KEGG orthologs, so not all of it need apply to this organism.

Further reactions
- alpha-D-Glucose <=> beta-D-Glucose (R01602, EC 5.1.3.3). Catalysed by aldose 1-epimerase: C4N16_05535.
- beta-D-Glucose <=> beta-D-Glucose 6-phosphate. ATP + beta-D-Glucose <=> ADP + beta-D-Glucose 6-phosphate (R01600, EC 2.7.1.2). Catalysed by glucokinase: C4N16_03065.
- alpha-D-Glucose 6-phosphate <=> alpha-D-Glucose. Protein N(pi)-phospho-L-histidine + D-Glucose <=> Protein histidine + alpha-D-Glucose 6-phosphate (R02738, EC 2.7.1.199). Catalysed by sugar PTS system EIIA component: C4N16_06155; glucose PTS system EIICBA or EIICB component: C4N16_00130.
- CTP <=> CMP. CTP + H2O <=> CMP + Diphosphate (R00515, EC 3.6.1.-). Catalysed by nucleoside triphosphate pyrophosphatase: C4N16_00230.
- Cytidine <=> Uridine. Cytidine + H2O <=> Uridine + Ammonia (R01878, EC 3.5.4.5). Catalysed by cytidine deaminase: C4N16_03285.
- Cytidine <=> Cytosine. Cytidine + Orthophosphate <=> Cytosine + alpha-D-Ribose 1-phosphate (R02296, EC 2.4.2.2). Catalysed by pyrimidine-nucleoside phosphorylase: deoA.
- CMP <=> Cytidine. ATP + Cytidine <=> ADP + CMP (R00513, EC 2.7.1.48). Catalysed by uridine kinase: C4N16_06545.
- CMP <=> Cytidine. UTP + Cytidine <=> UDP + CMP (R00516). Catalysed by uridine kinase: C4N16_06545.
- CMP <=> Cytidine. GTP + Cytidine <=> GDP + CMP (R00517, EC 2.7.1.48). Catalysed by uridine kinase: C4N16_06545.
- CMP <=> Cytidine. dATP + Cytidine <=> dADP + CMP (R01548). Catalysed by uridine kinase: C4N16_06545.
- CMP <=> Cytidine. dGTP + Cytidine <=> dGDP + CMP (R02091). Catalysed by uridine kinase: C4N16_06545.
- CMP <=> Cytidine. dCTP + Cytidine <=> dCDP + CMP (R02371). Catalysed by uridine kinase: C4N16_06545.
- CMP <=> Cytidine. dUTP + Cytidine <=> dUDP + CMP (R02372). Catalysed by uridine kinase: C4N16_06545.
- CDP <=> CMP. ATP + CMP <=> ADP + CDP (R00512, EC 2.7.4.25). Catalysed by CMP/dCMP kinase: C4N16_05495.
- dUDP <=> dUMP. ATP + dUMP <=> ADP + dUDP (R02098, EC 2.7.4.9). Catalysed by dTMP kinase: C4N16_02450.
- dUMP <=> dCMP. dCMP + H2O <=> dUMP + Ammonia (R01663, EC 3.5.4.12). Catalysed by dCMP deaminase: C4N16_02080.
- dUTP <=> UTP. UTP + Formate <=> dUTP + CO2 + H2O (R11635, EC 1.1.98.6). Catalysed by ribonucleoside-triphosphate reductase (formate): C4N16_07875.
- CTP <=> dCTP. CTP + Formate <=> dCTP + CO2 + H2O (R11636, EC 1.1.98.6). Catalysed by ribonucleoside-triphosphate reductase (formate): C4N16_07875.
- L-Lysine <=> (3S)-3,6-Diaminohexanoate (R00461, EC 5.4.3.2). Catalysed by lysine 2,3-aminomutase: ablA (C4N16_05145).
- (3S)-3,6-Diaminohexanoate <=> (3S,5S)-3,5-Diaminohexanoate (R03275, EC 5.4.3.3). Catalysed by beta-lysine 5,6-aminomutase alpha subunit: C4N16_05160; beta-lysine 5,6-aminomutase beta subunit: C4N16_05165.
- (3S,5S)-3,5-Diaminohexanoate <=> (S)-5-Amino-3-oxohexanoic acid. (3S,5S)-3,5-Diaminohexanoate + H2O + NAD+ <=> (S)-5-Amino-3-oxohexanoic acid + Ammonia + NADH + H+ (R03349, EC 1.4.1.11). Catalysed by L-erythro-3,5-diaminohexanoate dehydrogenase: C4N16_05140.
- (S)-5-Amino-3-oxohexanoic acid <=> L-3-Aminobutyryl-CoA. (S)-5-Amino-3-oxohexanoic acid + Acetyl-CoA <=> L-3-Aminobutyryl-CoA + Acetoacetate (R10564, EC 2.3.1.247). Catalysed by 3-keto-5-aminohexanoate cleavage enzyme: C4N16_05135.
- L-3-Aminobutyryl-CoA <=> Crotonoyl-CoA. L-3-Aminobutyryl-CoA <=> Crotonoyl-CoA + Ammonia (R03030, EC 4.3.1.14). Catalysed by 3-aminobutyryl-CoA ammonia-lyase: C4N16_05130.
- Glutaconyl-1-CoA <=> Crotonoyl-CoA. Glutaconyl-1-CoA <=> Crotonoyl-CoA + CO2 (R03028, EC 7.2.4.5). Catalysed by glutaconyl-CoA decarboxylase subunit alpha: C4N16_07335; carboxybiotin decarboxylase: C4N16_05270, C4N16_07350.
- D-Lysine <=> (2R,5S)-2,5-Diaminohexanoate (R02852, EC 5.4.3.3). Catalysed by beta-lysine 5,6-aminomutase alpha subunit: C4N16_05160; beta-lysine 5,6-aminomutase beta subunit: C4N16_05165.
- L-Serine <=> Dehydroalanine. L-Serine <=> Dehydroalanine + H2O (R00590, EC 4.3.1.17). Catalysed by L-serine dehydratase: C4N16_03770.
- alpha-D-Ribose 1-phosphate <=> D-Ribose 5-phosphate (R01057, EC 5.4.2.2). Catalysed by phosphoglucomutase: C4N16_06780.
- UMP <=> UTP. UTP + H2O <=> UMP + Diphosphate (R00662, EC 3.6.1.-). Catalysed by nucleoside triphosphate pyrophosphatase: C4N16_00230.
- UMP <=> Uracil. UMP + Diphosphate <=> Uracil + 5-Phospho-alpha-D-ribose 1-diphosphate (R00966, EC 2.4.2.9). Catalysed by uracil phosphoribosyltransferase: C4N16_03270.
- UMP <=> Uridine. UTP + Uridine <=> UDP + UMP (R00967). Catalysed by uridine kinase: C4N16_06545.
- UMP <=> Uridine. GTP + Uridine <=> GDP + UMP (R00968, EC 2.7.1.48). Catalysed by uridine kinase: C4N16_06545.
- UMP <=> Uridine. ITP + Uridine <=> IDP + UMP (R00970). Catalysed by uridine kinase: C4N16_06545.
- UMP <=> Uridine. dGTP + Uridine <=> dGDP + UMP (R01880). Catalysed by uridine kinase: C4N16_06545.
- UMP <=> Uridine. dTTP + Uridine <=> dTDP + UMP (R02097). Catalysed by uridine kinase: C4N16_06545.
- UMP <=> Uridine. dCTP + Uridine <=> dCDP + UMP (R02327). Catalysed by uridine kinase: C4N16_06545.
- UMP <=> Uridine. dUTP + Uridine <=> dUDP + UMP (R02332). Catalysed by uridine kinase: C4N16_06545.
- Thiamin diphosphate <=> Thiamin monophosphate. Thiamin diphosphate + H2O <=> Thiamin monophosphate + Orthophosphate (R00615, EC 3.6.1.-). Catalysed by ribosome biogenesis GTPase / thiamine phosphate phosphatase: rsgA.
- Thiamin diphosphate <=> Thiamin triphosphate. Thiamin diphosphate + ADP <=> Thiamin triphosphate + AMP (R11319, EC 2.7.4.3). Catalysed by adenylate kinase: C4N16_02240.
- 2-Polyprenyl-6-methoxy-1,4-benzoquinone <=> 2-Polyprenyl-3-methyl-6-methoxy-1,4-benzoquinone. 2-Polyprenyl-6-methoxy-1,4-benzoquinone + S-Adenosyl-L-methionine <=> 2-Polyprenyl-3-methyl-6-methoxy-1,4-benzoquinone + S-Adenosyl-L-homocysteine (R08774). Catalysed by demethylmenaquinone methyltransferase / 2-methoxy-6-polyprenyl-1,4-benzoquinol methylase: C4N16_03525.
- meso-2,6-Diaminoheptanedioate <=> UDP-N-acetylmuramoyl-L-alanyl-gamma-D-glutamyl-meso-2,6-diaminopimelate. ATP + UDP-N-acetylmuramoyl-L-alanyl-D-glutamate + meso-2,6-Diaminoheptanedioate <=> ADP + Orthophosphate + UDP-N-acetylmuramoyl-L-alanyl-gamma-D-glutamyl-meso-2,6-diaminopimelate (R02788, EC 6.3.2.13). Catalysed by UDP-N-acetylmuramoyl-L-alanyl-D-glutamate--2,6-diaminopimelate ligase: C4N16_01660.
- UDP-N-acetylmuramoyl-L-alanyl-gamma-D-glutamyl-meso-2,6-diaminopimelate <=> UDP-N-acetylmuramoyl-L-alanyl-D-glutamyl-6-carboxy-L-lysyl-D-alanyl-D-alanine. ATP + UDP-N-acetylmuramoyl-L-alanyl-gamma-D-glutamyl-meso-2,6-diaminopimelate + D-Alanyl-D-alanine <=> ADP + Orthophosphate + UDP-N-acetylmuramoyl-L-alanyl-D-glutamyl-6-carboxy-L-lysyl-D-alanyl-D-alanine (R04617, EC 6.3.2.10). Catalysed by UDP-N-acetylmuramoyl-tripeptide--D-alanyl-D-alanine ligase: C4N16_01170.
- UDP-N-acetylmuramoyl-L-alanyl-D-glutamyl-6-carboxy-L-lysyl-D-alanyl-D-alanine <=> Undecaprenyl-diphospho-N-acetylmuramoyl-L-alanyl-D-glutamyl-meso-2,6-diaminopimeloyl-D-alanyl-D-alanine. UDP-N-acetylmuramoyl-L-alanyl-D-glutamyl-6-carboxy-L-lysyl-D-alanyl-D-alanine + di-trans,poly-cis-Undecaprenyl phosphate <=> UMP + Undecaprenyl-diphospho-N-acetylmuramoyl-L-alanyl-D-glutamyl-meso-2,6-diaminopimeloyl-D-alanyl-D-alanine (R05630, EC 2.7.8.13). Catalysed by phospho-N-acetylmuramoyl-pentapeptide-transferase: mraY (C4N16_01165).
- Undecaprenyl-diphospho-N-acetylmuramoyl-L-alanyl-D-glutamyl-meso-2,6-diaminopimeloyl-D-alanyl-D-alanine <=> Undecaprenyl-diphospho-N-acetylmuramoyl-(N-acetylglucosamine)-L-alanyl-D-glutamyl-meso-2,6-diaminopimeloyl-D-alanyl-D-alanine. Undecaprenyl-diphospho-N-acetylmuramoyl-L-alanyl-D-glutamyl-meso-2,6-diaminopimeloyl-D-alanyl-D-alanine + UDP-N-acetyl-alpha-D-glucosamine <=> Undecaprenyl-diphospho-N-acetylmuramoyl-(N-acetylglucosamine)-L-alanyl-D-glutamyl-meso-2,6-diaminopimeloyl-D-alanyl-D-alanine + UDP (R05032, EC 2.4.1.227). Catalysed by UDP-N-acetylglucosamine--N-acetylmuramyl-(pentapeptide) pyrophosphoryl-undecaprenol N-acetylglucosamine transferase: murG (C4N16_01155).
- Nicotinate D-ribonucleotide <=> Nicotinate. Nicotinate D-ribonucleotide + Diphosphate + ADP + Orthophosphate <=> Nicotinate + 5-Phospho-alpha-D-ribose 1-diphosphate + ATP + H2O + H+ (R01724, EC 6.3.4.21). Catalysed by nicotinate phosphoribosyltransferase: C4N16_03585.
- Nicotinate D-ribonucleoside <=> Nicotinate. Nicotinate D-ribonucleoside + Orthophosphate <=> Nicotinate + alpha-D-Ribose 1-phosphate + H+ (R02295, EC 2.4.2.1). Catalysed by purine-nucleoside phosphorylase: deoD.
- NAD+ <=> NADP+. ATP + NAD+ <=> ADP + NADP+ (R00104, EC 2.7.1.23). Catalysed by NAD+ kinase: C4N16_00200.
- NAD+ <=> Nicotinamide. NAD+ + Histone N6-acetyl-L-lysine + H2O <=> Nicotinamide + Histone-L-lysine + O-Acetyl-ADP-ribose + H+ (R10633, EC 2.3.1.286). Catalysed by NAD-dependent protein deacetylase/lipoamidase: C4N16_03690.
- NAD+ <=> Nicotinamide. NAD+ + Protein N6-acetyl-L-lysine + H2O <=> Nicotinamide + Protein lysine + O-Acetyl-ADP-ribose + H+ (R10634, EC 2.3.1.286). Catalysed by NAD-dependent protein deacetylase/lipoamidase: C4N16_03690.
- dGDP <=> dGTP. dGTP + Pyruvate <=> dGDP + Phosphoenolpyruvate (R01858, EC 2.7.1.40). Catalysed by pyruvate kinase: C4N16_07120.
- dGDP <=> dGMP. ATP + dGMP <=> ADP + dGDP (R02090, EC 2.7.4.8). Catalysed by guanylate kinase: C4N16_00910.
- dCDP <=> dCMP. ATP + dCMP <=> ADP + dCDP (R01665, EC 2.7.4.25). Catalysed by CMP/dCMP kinase: C4N16_05495.
- L-Alanine <=> D-Alanine (R00401, EC 5.1.1.1). Catalysed by alanine racemase: C4N16_00125, alr (C4N16_00710).
- Indole <=> L-Tryptophan. L-Tryptophan + H2O <=> Indole + Pyruvate + Ammonia (R00673, EC 4.1.99.1). Catalysed by tryptophanase: C4N16_05100.
- Pyridoxamine phosphate <=> Pyridoxamine. ATP + Pyridoxamine <=> ADP + Pyridoxamine phosphate (R02493, EC 2.7.1.35). Catalysed by pyridoxine kinase: C4N16_02715.
- Thymine <=> Thymidine. Thymidine + Orthophosphate <=> Thymine + 2-Deoxy-D-ribose 1-phosphate (R01570, EC 2.4.2.2). Catalysed by pyrimidine-nucleoside phosphorylase: deoA.
- dTTP <=> dTMP. dTTP + H2O <=> dTMP + Diphosphate (R11323, EC 3.6.1.-). Catalysed by nucleoside triphosphate pyrophosphatase: C4N16_00230.
- 7,8-Diaminononanoate <=> 8-Amino-7-(carboxyamino)nonanoate. 7,8-Diaminononanoate + CO2 <=> 8-Amino-7-(carboxyamino)nonanoate (R12933, EC 6.3.3.3). Catalysed by dethiobiotin synthetase: bioD.
- Biotin <=> Biotinyl-5'-AMP. ATP + Biotin <=> Diphosphate + Biotinyl-5'-AMP (R01074, EC 6.3.4.15). Catalysed by BirA family transcriptional regulator, biotin operon repressor / biotin---[acetyl-CoA-carboxylase] ligase: C4N16_07305.
- Biotinyl-5'-AMP <=> Holo-[carboxylase]. Biotinyl-5'-AMP + Apo-[carboxylase] <=> AMP + Holo-[carboxylase] (R05145, EC 6.3.4.15). Catalysed by BirA family transcriptional regulator, biotin operon repressor / biotin---[acetyl-CoA-carboxylase] ligase: C4N16_07305.
- Maltose <=> D-Glucose. Amylose + n D-Glucose <=> n Maltose (R05196, EC 2.4.1.25). Catalysed by 4-alpha-glucanotransferase: malQ.
- Tetrahydrobiopterin <=> 7,8-Dihydrobiopterin. Tetrahydrobiopterin + NADP+ <=> 7,8-Dihydrobiopterin + NADPH + H+ (R11765, EC 1.5.1.3). Catalysed by dihydrofolate reductase: C4N16_02300.
- N-Acetylneuraminate <=> N-Acetyl-D-mannosamine. N-Acetylneuraminate <=> N-Acetyl-D-mannosamine + Pyruvate (R01811, EC 4.1.3.3). Catalysed by N-acetylneuraminate lyase: C4N16_07135.
- Propanoate <=> Propanoyl phosphate. ATP + Propanoate <=> ADP + Propanoyl phosphate (R01353, EC 2.7.2.1). Catalysed by acetate kinase: C4N16_07980.
- D-Tagatose 6-phosphate <=> D-Tagatose 1,6-bisphosphate. D-Tagatose 6-phosphate + ATP <=> D-Tagatose 1,6-bisphosphate + ADP (R03236, EC 2.7.1.11). Catalysed by 6-phosphofructokinase 1: pfkA.
- D-Tagatose 6-phosphate <=> D-Tagatose 1,6-bisphosphate. CTP + D-Tagatose 6-phosphate <=> CDP + D-Tagatose 1,6-bisphosphate (R03237, EC 2.7.1.11). Catalysed by 6-phosphofructokinase 1: pfkA.
- D-Tagatose 6-phosphate <=> D-Tagatose 1,6-bisphosphate. UTP + D-Tagatose 6-phosphate <=> UDP + D-Tagatose 1,6-bisphosphate (R03238, EC 2.7.1.11). Catalysed by 6-phosphofructokinase 1: pfkA.
- D-Tagatose 6-phosphate <=> D-Tagatose 1,6-bisphosphate. ITP + D-Tagatose 6-phosphate <=> IDP + D-Tagatose 1,6-bisphosphate (R03239, EC 2.7.1.11). Catalysed by 6-phosphofructokinase 1: pfkA.
- Glycerone <=> Glycerone phosphate. Phosphoenolpyruvate + Glycerone <=> Pyruvate + Glycerone phosphate (R01012, EC 2.7.1.121). Catalysed by phosphoenolpyruvate---glycerone phosphotransferase subunit DhaK: dhaK (C4N16_05200); phosphoenolpyruvate---glycerone phosphotransferase subunit DhaL: dhaL (C4N16_05205); phosphoenolpyruvate---glycerone phosphotransferase subunit DhaM: C4N16_05210.
- 3'-Phosphoadenylyl sulfate <=> Adenylyl sulfate. 3'-Phosphoadenylyl sulfate + H2O <=> Adenylyl sulfate + Orthophosphate (R00508, EC 3.1.3.7). Catalysed by bifunctional oligoribonuclease and PAP phosphatase NrnA: C4N16_00400.
- sn-Glycerol 3-phosphate <=> Glycerone phosphate. sn-Glycerol 3-phosphate + NAD+ <=> Glycerone phosphate + NADH + H+ (R00842, EC 1.1.1.94). Catalysed by glycerol-3-phosphate dehydrogenase (NAD(P)+): C4N16_06750.
- sn-Glycerol 3-phosphate <=> Glycerone phosphate. sn-Glycerol 3-phosphate + NADP+ <=> Glycerone phosphate + NADPH + H+ (R00844, EC 1.1.1.94). Catalysed by glycerol-3-phosphate dehydrogenase (NAD(P)+): C4N16_06750.
- sn-Glycerol 3-phosphate <=> Glycerol. ATP + Glycerol <=> ADP + sn-Glycerol 3-phosphate (R00847, EC 2.7.1.30). Catalysed by glycerol kinase: glpK (C4N16_05220).
- sn-Glycerol 3-phosphate <=> Glycerone phosphate. sn-Glycerol 3-phosphate + FAD <=> Glycerone phosphate + FADH2 (R00848, EC 1.1.5.3). Catalysed by glycerol-3-phosphate dehydrogenase: C4N16_05225.
- sn-Glycerol 3-phosphate <=> 1-Acyl-sn-glycerol 3-phosphate. Acyl phosphate + sn-Glycerol 3-phosphate <=> 1-Acyl-sn-glycerol 3-phosphate + Orthophosphate (R12241, EC 2.3.1.275). Catalysed by acyl phosphate:glycerol-3-phosphate acyltransferase: plsY (C4N16_06755).
- 1,2-Diacyl-sn-glycerol <=> Phosphatidate. ATP + 1,2-Diacyl-sn-glycerol <=> ADP + Phosphatidate (R02240, EC 2.7.1.107). Catalysed by diacylglycerol kinase (ATP): C4N16_06905; diacylglycerol kinase (ATP): C4N16_07690.
- N-Acetyl-D-glucosamine 6-phosphate <=> D-Glucosamine 6-phosphate. N-Acetyl-D-glucosamine 6-phosphate + H2O <=> D-Glucosamine 6-phosphate + Acetate (R02059, EC 3.5.1.25). Catalysed by N-acetylglucosamine-6-phosphate deacetylase: nagA (C4N16_06270).
- N-Acetyl-D-glucosamine 6-phosphate <=> N-Acetyl-D-mannosamine 6-phosphate (R02087, EC 5.1.3.9). Catalysed by N-acylglucosamine-6-phosphate 2-epimerase: C4N16_07130.
- CDP-diacylglycerol <=> Phosphatidylglycerophosphate. CDP-diacylglycerol + sn-Glycerol 3-phosphate <=> CMP + Phosphatidylglycerophosphate (R01801, EC 2.7.8.5). Catalysed by CDP-diacylglycerol---glycerol-3-phosphate 3-phosphatidyltransferase: pgsA (C4N16_05550).
- Phosphatidylglycerophosphate <=> Phosphatidylglycerol. Phosphatidylglycerophosphate + H2O <=> Phosphatidylglycerol + Orthophosphate (R02029, EC 3.1.3.27). Catalysed by phosphatidylglycerophosphatase A: C4N16_04750.
- Cardiolipin <=> Phosphatidylglycerol. 2 Phosphatidylglycerol <=> Cardiolipin + Glycerol (R07390, EC 2.7.8.-). Catalysed by cardiolipin synthase A/B: cls (C4N16_05310).
- D-Glucose 6-phosphate <=> D-Glucose. ATP + D-Glucose <=> ADP + D-Glucose 6-phosphate (R00299, EC 2.7.1.2). Catalysed by glucokinase: C4N16_03065.
- D-Glucose 6-phosphate <=> D-Fructose 6-phosphate (R00771, EC 5.3.1.9). Catalysed by glucose-6-phosphate isomerase: C4N16_01535.
- Glutathione <=> Cys-Gly. Glutathione + H2O <=> Cys-Gly + L-Glutamate (R00494, EC 3.4.19.13). Catalysed by gamma-glutamyltranspeptidase / glutathione hydrolase: ggt (C4N16_06060).
- Cys-Gly <=> Glycine + L-Cysteine. Cys-Gly + H2O <=> L-Cysteine + Glycine (R00899, EC 3.4.11.1, 3.4.13.-). Catalysed by leucyl aminopeptidase: C4N16_04485; dipeptidase D: C4N16_06310.
- Glutathione <=> (5-L-Glutamyl)-L-amino acid. Glutathione + L-Amino acid <=> Cys-Gly + (5-L-Glutamyl)-L-amino acid (R01262, EC 2.3.2.2). Catalysed by gamma-glutamyltranspeptidase / glutathione hydrolase: ggt.
- R-S-Glutathione <=> R-S-Cysteinylglycine. R-S-Glutathione + H2O <=> R-S-Cysteinylglycine + L-Glutamate (R03916, EC 2.3.2.2). Catalysed by gamma-glutamyltranspeptidase / glutathione hydrolase: ggt.
- R-S-Cysteinylglycine <=> S-Substituted L-cysteine. R-S-Cysteinylglycine + H2O <=> S-Substituted L-cysteine + Glycine (R04951, EC 3.4.11.1, 3.4.13.-). Catalysed by leucyl aminopeptidase: C4N16_04485; dipeptidase D: C4N16_06310.
- Glutathione disulfide <=> Glutathione. Hydrogen peroxide + 2 Glutathione <=> Glutathione disulfide + 2 H2O (R00274, EC 1.11.1.9). Catalysed by glutathione peroxidase: C4N16_02885.
- Nitroalkane <=> Nitrite. Ethylnitronate + Oxygen + Reduced FMN <=> Acetaldehyde + Nitrite + FMN + H2O (R00025, EC 1.13.12.16). Catalysed by nitronate monooxygenase: C4N16_04885.
- Pyridoxal <=> Pyridoxal phosphate. Pyridoxal phosphate + H2O <=> Pyridoxal + Orthophosphate (R00173, EC 3.1.3.74). Catalysed by sugar-phosphatase / pyridoxal phosphatase: C4N16_06175.
- L-Asparagine <=> L-Aspartate. ATP + L-Aspartate + Ammonia <=> AMP + Diphosphate + L-Asparagine (R00483, EC 6.3.1.1). Catalysed by aspartate--ammonia ligase: C4N16_05915.
- L-Asparagine <=> L-Aspartate. L-Asparagine + H2O <=> L-Aspartate + Ammonia (R00485, EC 3.5.1.1). Catalysed by L-asparaginase: C4N16_05860.
- ITP <=> IMP. ITP + H2O <=> IMP + Diphosphate (R00720, EC 3.6.1.66). Catalysed by XTP/dITP diphosphohydrolase: C4N16_06610.
- ADP-ribose <=> D-Ribose 5-phosphate. ADP-ribose + H2O <=> AMP + D-Ribose 5-phosphate (R01054, EC 3.6.1.13, 3.6.1.-). Catalysed by ADP-ribose diphosphatase: C4N16_01320, C4N16_05010.
- Cob(I)alamin <=> Cobamide coenzyme. ATP + Cob(I)alamin <=> Triphosphate + Cobamide coenzyme (R01492, EC 2.5.1.17). Catalysed by cob(I)alamin adenosyltransferase: C4N16_06385; cob(I)alamin adenosyltransferase: C4N16_02640.
- Butanoic acid <=> Butanoyl-CoA. Butanoyl-CoA + Acetate <=> Butanoic acid + Acetyl-CoA (R01179, EC 2.8.3.8). Catalysed by acetate CoA/acetoacetate CoA-transferase alpha subunit: C4N16_03295; acetate CoA/acetoacetate CoA-transferase beta subunit: C4N16_03300.
- (R)-S-Lactoylglutathione <=> (R)-Lactate. (R)-S-Lactoylglutathione + H2O <=> Glutathione + (R)-Lactate (R01736, EC 3.1.2.6). Catalysed by hydroxyacylglutathione hydrolase: C4N16_06070, C4N16_07085.
- Nicotinamide-beta-riboside <=> Nicotinamide. Nicotinamide-beta-riboside + Orthophosphate <=> Nicotinamide + alpha-D-Ribose 1-phosphate (R02294, EC 2.4.2.1). Catalysed by purine-nucleoside phosphorylase: deoD.
- Nicotinamide D-ribonucleotide <=> NAD+. ATP + Nicotinamide D-ribonucleotide <=> Diphosphate + NAD+ (R00137, EC 2.7.7.18). Catalysed by nicotinate-nucleotide adenylyltransferase: nadD.
- Deoxycytidine <=> Deoxyuridine. Deoxycytidine + H2O <=> Deoxyuridine + Ammonia (R02485, EC 3.5.4.5). Catalysed by cytidine deaminase: C4N16_03285.
- Deoxyuridine <=> Uracil. Deoxyuridine + Orthophosphate <=> Uracil + 2-Deoxy-D-ribose 1-phosphate (R02484, EC 2.4.2.2, 2.4.2.1). Catalysed by pyrimidine-nucleoside phosphorylase: deoA; purine-nucleoside phosphorylase: deoD.
- (R)-S-Lactoylglutathione <=> Methylglyoxal. (R)-S-Lactoylglutathione <=> Glutathione + Methylglyoxal (R02530, EC 4.4.1.5). Catalysed by lactoylglutathione lyase: C4N16_06230.
- beta-D-Fructose 6-phosphate <=> alpha-D-Glucose 6-phosphate. alpha-D-Glucose 6-phosphate <=> beta-D-Fructose 6-phosphate (R02740, EC 5.3.1.9). Catalysed by glucose-6-phosphate isomerase: C4N16_01535.
- 3-Oxoacyl-[acyl-carrier protein] <=> (3R)-3-Hydroxyacyl-[acyl-carrier protein]. (3R)-3-Hydroxyacyl-[acyl-carrier protein] + NADP+ <=> 3-Oxoacyl-[acyl-carrier protein] + NADPH + H+ (R02767, EC 1.1.1.100). Catalysed by 3-oxoacyl-[acyl-carrier protein] reductase: fabG.
- (3R)-3-Hydroxyacyl-[acyl-carrier protein] <=> trans-2,3-Dehydroacyl-[acyl-carrier protein]. (3R)-3-Hydroxyacyl-[acyl-carrier protein] <=> trans-2,3-Dehydroacyl-[acyl-carrier protein] + H2O (R10208, EC 4.2.1.59). Catalysed by 3-hydroxyacyl-[acyl-carrier-protein] dehydratase: fabZ.
- UDP-N-acetylmuramoyl-L-alanine <=> UDP-N-acetylmuramoyl-L-alanyl-D-glutamate. ATP + UDP-N-acetylmuramoyl-L-alanine + D-Glutamate <=> ADP + Orthophosphate + UDP-N-acetylmuramoyl-L-alanyl-D-glutamate (R02783, EC 6.3.2.9). Catalysed by UDP-N-acetylmuramoylalanine--D-glutamate ligase: murD (C4N16_01160).
- UDP-N-acetylmuramoyl-L-alanyl-gamma-D-glutamyl-L-lysine <=> UDPMurNAc(oyl-L-Ala-D-gamma-Glu-L-Lys-D-Ala-D-Ala). ATP + UDP-N-acetylmuramoyl-L-alanyl-gamma-D-glutamyl-L-lysine + D-Alanyl-D-alanine <=> ADP + Orthophosphate + UDPMurNAc(oyl-L-Ala-D-gamma-Glu-L-Lys-D-Ala-D-Ala) (R04573, EC 6.3.2.10). Catalysed by UDP-N-acetylmuramoyl-tripeptide--D-alanyl-D-alanine ligase: C4N16_01170.
- UDPMurNAc(oyl-L-Ala-D-gamma-Glu-L-Lys-D-Ala-D-Ala) <=> MurAc(oyl-L-Ala-D-gamma-Glu-L-Lys-D-Ala-D-Ala)-diphospho-undecaprenol. UDPMurNAc(oyl-L-Ala-D-gamma-Glu-L-Lys-D-Ala-D-Ala) + di-trans,poly-cis-Undecaprenyl phosphate <=> UMP + MurAc(oyl-L-Ala-D-gamma-Glu-L-Lys-D-Ala-D-Ala)-diphospho-undecaprenol (R05629, EC 2.7.8.13). Catalysed by phospho-N-acetylmuramoyl-pentapeptide-transferase: mraY.
- MurAc(oyl-L-Ala-D-gamma-Glu-L-Lys-D-Ala-D-Ala)-diphospho-undecaprenol <=> Undecaprenyl-diphospho-N-acetylmuramoyl-(N-acetylglucosamine)-L-alanyl-gamma-D-glutamyl-L-lysyl-D-alanyl-D-alanine. MurAc(oyl-L-Ala-D-gamma-Glu-L-Lys-D-Ala-D-Ala)-diphospho-undecaprenol + UDP-N-acetyl-alpha-D-glucosamine <=> Undecaprenyl-diphospho-N-acetylmuramoyl-(N-acetylglucosamine)-L-alanyl-gamma-D-glutamyl-L-lysyl-D-alanyl-D-alanine + UDP (R05662, EC 2.4.1.227). Catalysed by UDP-N-acetylglucosamine--N-acetylmuramyl-(pentapeptide) pyrophosphoryl-undecaprenol N-acetylglucosamine transferase: murG.
- XTP <=> Xanthosine 5'-phosphate. XTP + H2O <=> Xanthosine 5'-phosphate + Diphosphate (R02720, EC 3.6.1.66). Catalysed by XTP/dITP diphosphohydrolase: C4N16_06610.
- Pantetheine <=> Pantetheine 4'-phosphate. ATP + Pantetheine <=> ADP + Pantetheine 4'-phosphate (R02971, EC 2.7.1.33). Catalysed by type III pantothenate kinase: C4N16_07565.
- 3-Mercaptolactate <=> Mercaptopyruvate. 3-Mercaptolactate + NAD+ <=> Mercaptopyruvate + NADH + H+ (R03104, EC 1.1.1.27). Catalysed by L-lactate dehydrogenase: C4N16_00625.
- UDP-N-acetylmuramoyl-L-alanine <=> UDP-N-acetylmuramate. ATP + UDP-N-acetylmuramate + L-Alanine <=> ADP + Orthophosphate + UDP-N-acetylmuramoyl-L-alanine (R03193, EC 6.3.2.8). Catalysed by UDP-N-acetylmuramate--alanine ligase: murC (C4N16_01150).
- 2',3'-Cyclic AMP <=> 3'-AMP. 2',3'-Cyclic AMP + H2O <=> 3'-AMP (R03537, EC 3.1.4.16). Catalysed by 2',3'-cyclic-nucleotide 2'-phosphodiesterase: C4N16_05485.
- 2',3'-Cyclic UMP <=> 3'-UMP. 2',3'-Cyclic UMP + H2O <=> 3'-UMP (R03538, EC 3.1.4.16). Catalysed by 2',3'-cyclic-nucleotide 2'-phosphodiesterase: C4N16_05485.
- Carbamate <=> Carbamoyl phosphate. ATP + Carbamate <=> ADP + Carbamoyl phosphate (R01395, EC 6.3.5.5). Catalysed by carbamoyl-phosphate synthase large subunit: C4N16_05320, C4N16_05670; carbamoyl-phosphate synthase small subunit: C4N16_05315, C4N16_05675.
- D-Allose 6-phosphate <=> D-Allulose 6-phosphate (R09030, EC 5.3.1.6). Catalysed by ribose 5-phosphate isomerase B: rpiB.
- Glutaminyl-tRNA <=> L-Glutamyl-tRNA(Gln). Glutaminyl-tRNA + L-Glutamate + Orthophosphate + ADP <=> L-Glutamyl-tRNA(Gln) + L-Glutamine + ATP + H2O (R03905, EC 6.3.5.7). Catalysed by aspartyl-tRNA(Asn)/glutamyl-tRNA(Gln) amidotransferase subunit A: gatA (C4N16_03670); aspartyl-tRNA(Asn)/glutamyl-tRNA(Gln) amidotransferase subunit B: C4N16_03675; aspartyl-tRNA(Asn)/glutamyl-tRNA(Gln) amidotransferase subunit C: C4N16_03665.
- 2',3'-Cyclic CMP <=> 3'-CMP. 2',3'-Cyclic CMP + H2O <=> 3'-CMP (R03929, EC 3.1.4.16). Catalysed by 2',3'-cyclic-nucleotide 2'-phosphodiesterase: C4N16_05485.
- 2-Hydroxyglutarate <=> 2-Hydroxyglutaryl-CoA. Acetyl-CoA + 2-Hydroxyglutarate <=> Acetate + 2-Hydroxyglutaryl-CoA (R04000, EC 2.8.3.12). Catalysed by glutaconate CoA-transferase, subunit A: C4N16_07345; glutaconate CoA-transferase, subunit B: C4N16_07340.
- 2-Methylbut-2-enoyl-CoA <=> (S)-2-Methylbutanoyl-CoA. (S)-2-Methylbutanoyl-CoA + Acceptor <=> 2-Methylbut-2-enoyl-CoA + Reduced acceptor (R03172, EC 1.3.8.1). Catalysed by butyryl-CoA dehydrogenase: C4N16_04635.
- L-Selenocystathionine <=> Selenohomocysteine. L-Selenocystathionine + H2O <=> Selenohomocysteine + Ammonia + Pyruvate (R04941, EC 4.4.1.13). Catalysed by cysteine-S-conjugate beta-lyase: C4N16_05880.
- Selenohomocysteine <=> L-Selenomethionine. Selenohomocysteine + 5-Methyltetrahydropteroyltri-L-glutamate <=> L-Selenomethionine + Tetrahydropteroyltri-L-glutamate (R09365, EC 2.1.1.13). Catalysed by 5-methyltetrahydrofolate--homocysteine methyltransferase: C4N16_03685.
- L-Selenomethionine <=> Methaneselenol. L-Selenomethionine + H2O <=> Methaneselenol + Ammonia + 2-Oxobutanoate (R04770, EC 4.4.1.11). Catalysed by methionine-gamma-lyase: megL.
- L-Selenomethionine <=> Selenomethionyl-tRNA(Met). ATP + L-Selenomethionine + tRNA(Met) <=> AMP + Diphosphate + Selenomethionyl-tRNA(Met) (R04773, EC 6.1.1.10). Catalysed by methionyl-tRNA synthetase: C4N16_04305.
- 2',3'-Cyclic GMP <=> Guanosine 3'-phosphate. 2',3'-Cyclic GMP + H2O <=> Guanosine 3'-phosphate (R05135, EC 3.1.4.16). Catalysed by 2',3'-cyclic-nucleotide 2'-phosphodiesterase: C4N16_05485.
- Cobalt-precorrin 3 <=> Cobalt-precorrin 4. Cobalt-precorrin 3 + S-Adenosyl-L-methionine <=> Cobalt-precorrin 4 + S-Adenosyl-L-homocysteine (R05809, EC 2.1.1.131). Catalysed by precorrin-3B C17-methyltransferase / cobalt-factor III methyltransferase: cobJ.
- L-Allothreonine <=> Glycine. L-Allothreonine <=> Glycine + Acetaldehyde (R06171, EC 4.1.2.48). Catalysed by threonine aldolase: C4N16_07070.
- Maltose 6'-phosphate <=> Maltose. Maltose 6'-phosphate + H2O <=> Maltose + Orthophosphate (R10486, EC 3.1.3.90). Catalysed by maltose 6'-phosphate phosphatase: C4N16_06395.
- L-Allothreonine <=> L-2-Amino-3-oxobutanoic acid. L-Allothreonine + NADP+ <=> L-2-Amino-3-oxobutanoic acid + NADPH + H+ (R10851, EC 1.1.1.381). Catalysed by 3-hydroxy acid dehydrogenase / malonic semialdehyde reductase: C4N16_05110.
- H. pylori KDO2-lipid IVA <=> Stearoyl-KDO2-lipid IVA. Octadecanoyl-[acyl-carrier protein] + H. pylori KDO2-lipid IVA <=> Stearoyl-KDO2-lipid IVA + Acyl-carrier protein (R12193, EC 2.3.1.-). Catalysed by Kdo2-lipid IVA lauroyltransferase/acyltransferase: C4N16_00165.
- Acyl-[acyl-carrier protein] <=> Acyl phosphate. Acyl-[acyl-carrier protein] + Orthophosphate <=> Acyl phosphate + Acyl-carrier protein (R12240, EC 2.3.1.274). Catalysed by phosphate acyltransferase: C4N16_03170.
- Acyl-[acyl-carrier protein] + Malonyl-[acyl-carrier protein] <=> 3-Oxoacyl-[acyl-carrier protein] + CO2 + Acyl-carrier protein (R02768, EC 2.3.1.179). Catalysed by 3-oxoacyl-[acyl-carrier-protein] synthase II: fabF.

Other genes on the map
- atpB (C4N16_00515): ATP synthase F0 subunit A [K02108]
- atpF (C4N16_00505): ATP synthase F0 subunit B [K02109]
- atpE (C4N16_00510): ATP synthase F0 subunit C [K02110]
- C4N16_00495: F0F1 ATP synthase subunit alpha [K02111; EC 7.1.2.2, 7.2.2.1]
- atpD (C4N16_00485): F0F1 ATP synthase subunit beta [K02112; EC 7.1.2.2, 7.2.2.1]
- atpH (C4N16_00500): ATP synthase F1 subunit delta [K02113]
- atpC (C4N16_00480): ATP synthase F1 subunit epsilon [K02114]
- atpG (C4N16_00490): ATP synthase F1 subunit gamma [K02115]
- C4N16_05845: glucosamine-6-phosphate deaminase [K02564; EC 3.5.99.6]
- C4N16_01230: glycosyltransferase family 9 protein [K02843; EC 2.4.99.24]
- C4N16_04965: penicillin-binding protein [K05366; EC 2.4.99.28, 3.4.16.4]
- mrdA (C4N16_02760): penicillin-binding protein 2 [K05515; EC 3.4.16.4]
- C4N16_07170: D-alanyl-D-alanine carboxypeptidase [K07258; EC 3.4.16.4]
- C4N16_04145: PASTA domain-containing protein [K08384]

Modules complete in this genome
- beta-Oxidation, acyl-CoA synthesis (M00086)
- CMP-KDO biosynthesis, ribulose-5P => CMP-KDO (M00063)
- ADP-LDmanHep biosynthesis, sedoheptulose-7P => ADP-LDmanHep (M00064)
- Histidine degradation, histidine => N-formiminoglutamate => glutamate (M00045)
- Glycolysis, core module involving three-carbon compounds (M00002)
- PRPP biosynthesis, ribose-5P => PRPP (M00005)
- Glycolysis (Embden-Meyerhof pathway), glucose => pyruvate (M00001)
- Coenzyme A biosynthesis, pantothenate => CoA (M00120)
- Cobalamin biosynthesis, cobyrinate a,c-diamide => cobalamin (M00122)
- Biotin biosynthesis, pimeloyl-ACP/CoA => biotin (M00123)
- UDP-Glc biosynthesis, Glc => UDP-Glc (M00549)
- Galactose degradation, Leloir pathway, galactose => alpha-D-glucose-1P (M00632)
- UDP-Gal biosynthesis, Gal => UDP-Gal (M00554)
- F-type ATPase, prokaryotes and chloroplasts (M00157)
- Phosphate acetyltransferase-acetate kinase pathway, acetyl-CoA => acetate (M00579)
- Fatty acid biosynthesis, initiation (M00082)
- Fatty acid biosynthesis, elongation (M00083)
- Pyruvate oxidation, pyruvate => acetyl-CoA (M00307)
- Phosphatidylethanolamine (PE) biosynthesis, PA => PS => PE (M00093)
- dTDP-L-Rha biosynthesis, Glc-1P => dTDP-L-Rha (M00793)
- Glycogen biosynthesis, glucose-1P => glycogen/starch (M00854)
- UDP-GlcNAc biosynthesis, prokaryotes, Fru-6P => UDP-GlcNAc (M00909)
- UDP-MurNAc biosynthesis, Fru-6P => UDP-MurNAc (M00995)
- PreQ1 biosynthesis, GTP => 7-Aminomethyl-7-deazaguanine (M00988)

Related pathways
- Glycolysis / Gluconeogenesis; Citrate cycle (TCA cycle); Pentose phosphate pathway; Pentose and glucuronate interconversions; Fructose and mannose metabolism; Galactose metabolism; Fatty acid biosynthesis; Fatty acid degradation; Ubiquinone and other terpenoid-quinone biosynthesis; Oxidative phosphorylation; Arginine biosynthesis; Purine metabolism; Pyrimidine metabolism; Alanine, aspartate and glutamate metabolism; Glycine, serine and threonine metabolism; Cysteine and methionine metabolism; Valine, leucine and isoleucine degradation; Lysine biosynthesis; Lysine degradation; Arginine and proline metabolism; Histidine metabolism; Tyrosine metabolism; Phenylalanine metabolism; Benzoate degradation; Tryptophan metabolism; Phenylalanine, tyrosine and tryptophan biosynthesis; Novobiocin biosynthesis; Taurine and hypotaurine metabolism; Selenocompound metabolism; Cyanoamino acid metabolism; D-Amino acid metabolism; Glutathione metabolism; Starch and sucrose metabolism; Amino sugar and nucleotide sugar metabolism; Streptomycin biosynthesis; Polyketide sugar unit biosynthesis; Acarbose and validamycin biosynthesis; Lipopolysaccharide biosynthesis; O-Antigen nucleotide sugar biosynthesis; Peptidoglycan biosynthesis; Teichoic acid biosynthesis; Glycerolipid metabolism; Glycerophospholipid metabolism; Pyruvate metabolism; Glyoxylate and dicarboxylate metabolism; Propanoate metabolism; Butanoate metabolism; One carbon pool by folate; Methane metabolism; Carbon fixation by Calvin cycle; Other carbon fixation pathways; Thiamine metabolism; Riboflavin metabolism; Vitamin B6 metabolism; Nicotinate and nicotinamide metabolism; Pantothenate and CoA biosynthesis; Biotin metabolism; Folate biosynthesis; Porphyrin metabolism; Terpenoid backbone biosynthesis; Nitrogen metabolism; Sulfur metabolism; Biosynthesis of vancomycin group antibiotics
